Chlorocyclohexane and chlorobenzene degradation in Veillonella atypica
Subsystem of 39777.9 (emmamglass/Bacterial_Pathogens_GENRE_Database), a genome-scale metabolic model of Veillonella atypica. It holds 5 reactions and 1 gene.
The model file names no subsystems; reactions are grouped by the subsystem or pathway that their identifiers have in BiGG, VMH, KEGG or MetaCyc, so a group may be only a fragment of its pathway.
Identifiers like llu:AKJ09_01258 are KEGG genes, often of other species, which seem to stand in for this genome's matching genes.

1. 4-carboxymethylenebut-2-en-4-olide lactonohydrolase (rxn38509_c), EC 3.1.1.45
   trans-4-Carboxymethylenebut-2-en-4-olide + H2O <-> Maleylacetate + H+  (cytosol)
   Genes: llu:AKJ09_01258

2. 4-Carboxymethylenebut-2-en-4-olide lactonohydrolase (rxn38059_c), EC 3.1.1.45
   4-Carboxymethylenebut-2-en-4-olide + H2O <-> H+ + Maleylacetate  (cytosol)
   Genes: llu:AKJ09_01258

3. 4-carboxymethylenebut-2-en-4-olide lactonohydrolase (rxn04650_c), EC 3.1.1.45
   2,5-Dichloro-carboxymethylenebut-2-en-4-olide + H2O -> 2,5-Dichloro-4-oxohex-2-enedioate + H+  (cytosol)
   Genes: llu:AKJ09_01258

4. 2,3,5-trichlorodienelactone lactonohydrolase (rxn15998_c), EC 3.1.1.45
   2,3,5-Trichlorodienelactone + H2O -> 2,3,5-Trichloromaleylacetate + H+  (cytosol)
   Genes: llu:AKJ09_01258

5. Protoanemonin lactonohydrolase (rxn03800_c), EC 3.1.1.45
   Protoanemonin + H2O <-> cis-Acetylacrylate + H+  (cytosol)
   Genes: llu:AKJ09_01258